One subsystem of B_producta (DriesClose/Validation-PaRMMoSaHN), a genome-scale metabolic model of an organism or community that the file does not name: 4 reactions and 1 gene.

- 2 H2O2 -> 2 H2O + O2 in the cytosol. hydrogen-peroxide:hydrogen-peroxide oxidoreductase (EC 1.11.1.6, 1.11.1.21), encoded by OCPOBL_02500. KEGG R00009; MetaNetX MNXR96455.
- H2O2 + Methanol -> 2 H2O + Formaldehyde in the cytosol. methanol:hydrogen-peroxide oxidoreductase (EC 1.11.1.6, 1.11.1.21), encoded by OCPOBL_02500. KEGG R00602; MetaNetX MNXR103159.
- 3 O2 + 2 3-Hydroxyanthranilate -> 3 H2O2 + Cinnavalininate in the cytosol. Hydorogen-peroxide:hydrogen-peroxide oxidoreductase (EC 1.11.1.6), encoded by OCPOBL_02500.
- 4 O2 + 2 3-Hydroxyanthranilate -> 2 H+ + 2 H2O2 + Cinnavalininate + 2 O2- in the cytosol. Hydorogen-peroxide:hydrogen-peroxide oxidoreductase (EC 1.11.1.6, 1.11.1.21), encoded by OCPOBL_02500.

Subsystem: PWY2